De Novo Triacylglycerol Biosynthesis TG(22:0/19:0/20:0) (SMP0026493, PW027368)

Organism: Homo sapiens
Category: Metabolic

Description
A triglyceride (TG, triacylglycerol, TAG, or triacylglyceride) is an ester derived from glycerol and three fatty acids. Triglycerides are the main constituents of body fat in humans and other animals, as well as vegetable fat. They are also present in the blood to enable the bidirectional transference of adipose fat and blood glucose from the liver, and are a major component of human skin oils. (Wikipedia) De novo biosynthesis of triglycerides is also known as the phosphatidic acid pathway, and it is mainly associated with the liver and adipose tissue. All membrane-localized enzymes are coloured dark green in the image. First, dihydroxyacetone phosphate (or glycerone phosphate) from glycolysis is used by the cytosolic enzyme glycerol-3-phosphate dehydrogenase [NAD(+)] to synthesize sn-glycerol 3-phosphate. Second, the mitochondrial outer membrane enzyme glycerol-3-phosphate acyltransferase esterifies an acyl-group to the sn-1 position of sn-glycerol 3-phosphate to form 1-acyl-sn-glycerol 3-phosphate (lysophosphatidic acid or LPA). The next three steps are localized to the endoplasmic reticulum membrane. The enzyme 1-acyl-sn-glycerol-3-phosphate acyltransferase converts LPA into phosphatidic acid (1,2-diacyl-sn-glycerol 3-phosphate) by esterifying an acyl-group to the sn-2 position of the glycerol backbone. Next, magnesium-dependent phosphatidate phosphatase catalyzes the conversion of phosphatidic acid into diacylglycerol. Last, the enzyme diacylglycerol O-acyltransferase synthesizes triacylglycerol from diacylglycerol and a fatty acyl-CoA.

Proteins
Glycerol-3-phosphate acyltransferase 1, mitochondrial (GPAM, Q9HCL2); Glycerol-3-phosphate dehydrogenase [NAD(+)], cytoplasmic (GPD1, P21695); 1-acyl-sn-glycerol-3-phosphate acyltransferase alpha (AGPAT1, Q99943); Diacylglycerol O-acyltransferase 1 (DGAT1, O75907); Phosphatidate phosphatase LPIN1 (LPIN1, Q14693)

Metabolites
Coenzyme A; DG(22:0/19:0/0:0); Dihydroxyacetone phosphate; Docosanoyl-CoA; Eicosanoyl-CoA; Glycerol 3-phosphate; Hydrogen Ion; LPA(22:0/0:0); NAD; NADH; Nonadecanoyl-CoA; PA(22:0/19:0); Phosphate; TG(22:0/19:0/20:0); Water

Steps
1. NADH + Dihydroxyacetone phosphate + Hydrogen Ion => NAD + Glycerol 3-phosphate; enzyme: Glycerol-3-phosphate dehydrogenase [NAD(+)], cytoplasmic (GPD1)
2. Docosanoyl-CoA + Glycerol 3-phosphate => Coenzyme A + LPA(22:0/0:0); enzyme: Glycerol-3-phosphate acyltransferase 1, mitochondrial (GPAM)
3. Nonadecanoyl-CoA + LPA(22:0/0:0) => Coenzyme A + PA(22:0/19:0); enzyme: 1-acyl-sn-glycerol-3-phosphate acyltransferase alpha (AGPAT1)
4. Water + PA(22:0/19:0) => DG(22:0/19:0/0:0) + Phosphate; enzyme: Phosphatidate phosphatase LPIN1 (LPIN1)
5. DG(22:0/19:0/0:0) + Eicosanoyl-CoA => Coenzyme A + TG(22:0/19:0/20:0); enzyme: Diacylglycerol O-acyltransferase 1 (DGAT1)

Linked pathways
Glycolysis via Dihydroxyacetone phosphate

References
PMID 18238778, PMID 21873652, PMID 16214399, PMID 8944226, PMID 24549054, PMID 7772607, PMID 14702039, PMID 17974005